A KEGG organism pathway
Organism: Streptomyces sp. PBH53 (Prokaryotes > Bacteria > Actinomycetota > Streptomyces)
Projected from a reference pathway through KEGG orthologs, so not all of it need apply to this organism.

Reactions
  Digalactosylceramide => Galactosylceramide. Digalactosylceramide + H2O <=> Galactosylceramide + D-Galactose (R04019, EC 3.2.1.22). Catalysed by alpha-galactosidase: QR97_14730, QR97_19620, QR97_23530, QR97_32570.
  Glucosylceramide => N-Acylsphingosine. Glucosylceramide + H2O <=> D-Glucose + N-Acylsphingosine (R01498, EC 3.2.1.45). Catalysed by glucosylceramidase: QR97_09225.
  Lactosylceramide => Glucosylceramide. Lactosylceramide + H2O <=> Glucosylceramide + D-Galactose (R03355, EC 3.2.1.23). Catalysed by beta-galactosidase: QR97_23130, QR97_35605.
  Gangliotriaosylceramide-II3 sulfate => Lactosylceramide sulfate. Gangliotriaosylceramide-II3 sulfate + H2O <=> Lactosylceramide sulfate + N-Acetyl-D-galactosamine (R12963, EC 3.2.1.52). Catalysed by hexosaminidase: QR97_06965, QR97_14350, QR97_17455.
  GM4 => Galactosylceramide. Galactosylceramide + N-Acetylneuraminate <=> GM4 + H2O (R04018, EC 3.2.1.18). Catalysed by sialidase-1: QR97_03235, QR97_07950, QR97_13920.
  Globoside => alpha-D-Galactosyl-(1->4)-beta-D-galactosyl-(1->4)-beta-D-glucosyl-(1<->1)-ceramide. alpha-D-Galactosyl-(1->4)-beta-D-galactosyl-(1->4)-beta-D-glucosyl-(1<->1)-ceramide + N-Acetyl-D-galactosamine <=> Globoside + H2O (R04184, EC 3.2.1.52). Catalysed by hexosaminidase: QR97_06965, QR97_14350, QR97_17455.
  alpha-D-Galactosyl-(1->4)-beta-D-galactosyl-(1->4)-beta-D-glucosyl-(1<->1)-ceramide => Lactosylceramide. alpha-D-Galactosyl-(1->4)-beta-D-galactosyl-(1->4)-beta-D-glucosyl-(1<->1)-ceramide + H2O <=> D-Galactose + Lactosylceramide (R03618, EC 3.2.1.22). Catalysed by alpha-galactosidase: QR97_14730, QR97_19620, QR97_23530, QR97_32570.
  N-Acetyl-D-galactosaminyl-(N-acetylneuraminyl)-D-galactosyl-D-glucosylceramide => GM3. N-Acetyl-D-galactosaminyl-(N-acetylneuraminyl)-D-galactosyl-D-glucosylceramide + H2O <=> GM3 + N-Acetyl-D-galactosamine (R04586, EC 3.2.1.52). Catalysed by hexosaminidase: QR97_06965, QR97_14350, QR97_17455.
  GM3 => Lactosylceramide. Lactosylceramide + N-Acetylneuraminate <=> GM3 + H2O (R03491, EC 3.2.1.18). Catalysed by sialidase-1: QR97_03235, QR97_07950, QR97_13920.
  GA2 => Lactosylceramide. GA2 + H2O <=> Lactosylceramide + N-Acetyl-D-galactosamine (R03492, EC 3.2.1.52). Catalysed by hexosaminidase: QR97_06965, QR97_14350, QR97_17455.
  D-Glucosylsphingosine => Sphingosine. D-Glucosylsphingosine + H2O <=> D-Glucose + Sphingosine (R13178, EC 3.2.1.45). Catalysed by glucosylceramidase: QR97_09225.

The pathway described above: Sphingolipid metabolism - Streptomyces sp. PBH53
KEGG pathway stpb00600
Class: Metabolism > Lipid metabolism
